# Pentose and glucuronate interconversions - Clostridium botulinum A Hall
KEGG pathway cbh00040
Organism: Clostridium botulinum A Hall (Prokaryotes > Bacteria > Clostridia > Clostridium)
Genes are placed on KEGG's reference pathway by orthology. The organism may not use every step.
Only part of this genome's gene assignments is listed here.
Class: Metabolism > Carbohydrate metabolism

[Reactions]
  Xylitol <=> D-Xylulose. Xylitol + NAD+ <=> D-Xylulose + NADH + H+ (R01896, EC 1.1.1.14). Catalysed by L-iditol 2-dehydrogenase: CLC_3363.
  D-Glucose 1-phosphate => UDP-glucose. UTP + D-Glucose 1-phosphate <=> Diphosphate + UDP-glucose (R00289, EC 2.7.7.9). Catalysed by UTP--glucose-1-phosphate uridylyltransferase: galU (CLC_3016).
  D-Ribulose 5-phosphate <=> D-Xylulose 5-phosphate (R01529, EC 5.1.3.1). Catalysed by ribulose-phosphate 3-epimerase: rpe (CLC_2357).
  D-Ribulose 1-phosphate <=> Glycerone phosphate + Glycolaldehyde (R12696, EC 4.1.2.17). Catalysed by L-fuculose-phosphate aldolase: araD (CLC_1308).
